Cardiolipin Biosynthesis CL(18:1(9Z)/20:3(11Z,14Z,17Z)/18:2(9Z,12Z)/16:0) (SMP0215410, PW217103)

Organism: Homo sapiens
Category: Metabolic

Summary:
Cardiolipin (CL) is an important component of the inner mitochondrial membrane where it constitutes about 20% of the total lipid composition. It is essential for the optimal function of numerous enzymes that are involved in mitochondrial energy metabolism (Wikipedia). Cardiolipin biosynthesis occurs mainly in the mitochondria, but there also exists an alternative synthesis route for CDP-diacylglycerol that takes place in the endoplasmic reticulum. This second route may supplement this pathway. All membrane-localized enzymes are coloured dark green in the image. First, dihydroxyacetone phosphate (or glycerone phosphate) from glycolysis is used by the cytosolic enzyme glycerol-3-phosphate dehydrogenase [NAD(+)] to synthesize sn-glycerol 3-phosphate. Second, the mitochondrial outer membrane enzyme glycerol-3-phosphate acyltransferase esterifies an acyl-group to the sn-1 position of sn-glycerol 3-phosphate to form 1-acyl-sn-glycerol 3-phosphate (lysophosphatidic acid or LPA). Third, the enzyme 1-acyl-sn-glycerol-3-phosphate acyltransferase converts LPA into phosphatidic acid (PA or 1,2-diacyl-sn-glycerol 3-phosphate) by esterifying an acyl-group to the sn-2 position of the glycerol backbone. PA is then transferred to the inner mitochondrial membrane to continue cardiolipin synthesis. Fourth, magnesium-dependent phosphatidate cytidylyltransferase catalyzes the conversion of PA into CDP-diacylglycerol. Fifth, CDP-diacylglycerol--glycerol-3-phosphate 3-phosphatidyltransferase synthesizes phosphatidylglycerophosphate (PGP). Sixth, phosphatidylglycerophosphatase and protein-tyrosine phosphatase dephosphorylates PGP to form phosphatidylglycerol (PG). Last, cardiolipin synthase catalyzes the synthesis of cardiolipin by transferring a phosphatidyl group from a second CDP-diacylglycerol to PG. It requires a divalent metal cation cofactor.

Proteins:
Glycerol-3-phosphate dehydrogenase [NAD(+)], cytoplasmic (GPD1, P21695); 1-Acyl-sn-glycerol-3-phosphate acyltransferase epsilon (AGPAT5, Q9NUQ2); Phosphatidate cytidylyltransferase 2 (CDS2, O95674); CDP-diacylglycerol--glycerol-3-phosphate 3-phosphatidyltransferase, mitochondrial (PGS1, Q32NB8); Phosphatidylglycerophosphatase and protein-tyrosine phosphatase 1 (PTPMT1, Q8WUK0); Cardiolipin synthase (CRLS1, Q9UJA2); Glycerol-3-phosphate acyltransferase

Genes in the diagram:
GPAM

Metabolites:
CDP-DG(18:2(9Z,12Z)/16:0); Coenzyme A; Cytidine monophosphate; Cytidine triphosphate; Dihydroxyacetone phosphate; Eicosatrienoyl-CoA; Glycerol 3-phosphate; Hydrogen Ion; LysoPA(18:1(9Z)/0:0); NAD; NADH; Oleoyl-CoA; PG(16:0/16:0); Phosphate; Pyrophosphate; Water

Reactions among these elements:
1. Dihydroxyacetone phosphate + NADH => Glycerol 3-phosphate + NAD; enzyme: Glycerol-3-phosphate dehydrogenase [NAD(+)], cytoplasmic (GPD1)
2. Oleoyl-CoA + Glycerol 3-phosphate => Coenzyme A + LysoPA(18:1(9Z)/0:0); enzyme: Glycerol-3-phosphate acyltransferase (GPAM), glycerol-3-phosphate acyltransferase

References:
PMID 16678169, PMID 21173190, PMID 22409430, PMID 16460752, PMID 24549054, PMID 7772607, PMID 14702039, PMID 17974005